Toluene degradation - Salmonella enterica subsp. enterica serovar Enteritidis P125109
KEGG pathway set00623
Organism: Salmonella enterica subsp. enterica serovar Enteritidis P125109 (Prokaryotes > Bacteria > Enterobacteria > Salmonella)
Derived from the reference map by orthology, which does not show that the pathway is active here.
Class: Metabolism > Xenobiotics biodegradation and metabolism

[Reactions]
  3-Chloro-2-methyldienelactone => 3-Chloro-2-methylmaleylacetate. 3-Chloro-2-methyldienelactone + H2O <=> 3-Chloro-2-methylmaleylacetate (R09220, EC 3.1.1.45). Catalysed by carboxymethylenebutenolidase: dlhH (SEN3762).
  2-Chloro-5-methyl-cis-dienelactone => 2-Chloro-5-methylmaleylacetate. 2-Chloro-5-methyl-cis-dienelactone + H2O <=> 2-Chloro-5-methylmaleylacetate (R09222, EC 3.1.1.45). Catalysed by carboxymethylenebutenolidase: dlhH.
